Organism: Rattus norvegicus
Category: Metabolic

Description:
A triglyceride (TG, triacylglycerol, TAG, or triacylglyceride) is an ester derived from glycerol and three fatty acids. Triglycerides are the main constituents of body fat in humans and other animals, as well as vegetable fat. They are also present in the blood to enable the bidirectional transference of adipose fat and blood glucose from the liver, and are a major component of human skin oils (Wikipedia). De novo biosynthesis of triglycerides is also known as the phosphatidic acid pathway, and it is mainly associated with the liver and adipose tissue. All membrane-localized enzymes are coloured dark green in the image. First, dihydroxyacetone phosphate (or glycerone phosphate) from glycolysis is used by the cytosolic enzyme glycerol-3-phosphate dehydrogenase [NAD(+)] to synthesize sn-glycerol 3-phosphate. Second, the mitochondrial outer membrane enzyme glycerol-3-phosphate acyltransferase esterifies an acyl-group to the sn-1 position of sn-glycerol 3-phosphate to form 1-acyl-sn-glycerol 3-phosphate (lysophosphatidic acid or LPA). The next three steps are localized to the endoplasmic reticulum membrane. The enzyme 1-acyl-sn-glycerol-3-phosphate acyltransferase converts LPA into phosphatidic acid (1,2-diacyl-sn-glycerol 3-phosphate) by esterifying an acyl-group to the sn-2 position of the glycerol backbone. Next, magnesium-dependent phosphatidate phosphatase catalyzes the conversion of phosphatidic acid into diacylglycerol. Last, the enzyme diacylglycerol O-acyltransferase synthesizes triacylglycerol from diacylglycerol and a fatty acyl-CoA.

Proteins:
Glycerol-3-phosphate dehydrogenase [NAD(+)] (Gpd1l, D3ZAP9); Glycerol-3-phosphate acyltransferase 2, mitochondrial (Gpat2, D3ZI76); 1-acylglycerol-3-phosphate O-acyltransferase 1; Lipin 2; Diacylglycerol O-acyltransferase 1 (Dgat1, Q9ERM3)

Metabolites:
Coenzyme A; DG(18:1(9Z)/20:0/0:0); Dihydroxyacetone phosphate; Eicosanoyl-CoA; Erucoyl-CoA; Glycerol 3-phosphate; Hydrogen Ion; LPA(18:1(9Z)/0:0); NAD; NADH; Oleoyl-CoA; PA(18:1(9Z)/20:0); Phosphate; TG(18:1(9Z)/20:0/22:1(13Z)); Water

Reactions:
1. NADH + Dihydroxyacetone phosphate + Hydrogen Ion => NAD + Glycerol 3-phosphate; catalysed by Glycerol-3-phosphate dehydrogenase [NAD(+)], cytoplasmic (Gpd1l)
2. Oleoyl-CoA + Glycerol 3-phosphate => Coenzyme A + LPA(18:1(9Z)/0:0); catalysed by Glycerol-3-phosphate acyltransferase 2, mitochondrial (Gpat2)
3. Transport: LPA(18:1(9Z)/0:0) [Mitochondrial Outer Membrane] => LPA(18:1(9Z)/0:0) [Endoplasmic Reticulum Membrane]
4. Eicosanoyl-CoA + LPA(18:1(9Z)/0:0) => Coenzyme A + PA(18:1(9Z)/20:0); catalysed by 1-acylglycerol-3-phosphate O-acyltransferase 1
5. Water + PA(18:1(9Z)/20:0) => DG(18:1(9Z)/20:0/0:0) + Phosphate; catalysed by Lipin 2
6. DG(18:1(9Z)/20:0/0:0) + Erucoyl-CoA => TG(18:1(9Z)/20:0/22:1(13Z)) + Coenzyme A; catalysed by Diacylglycerol O-acyltransferase (Dgat1)

Linked pathways:
Glycolysis via Dihydroxyacetone phosphate

Pathway: De Novo Triacylglycerol Biosynthesis TG(18:1(9Z)/20:0/22:1(13Z)) (SMP0090507, PW091527)